beta-Alanine metabolism in Yarrowia lipolytica
Subsystem of Genome-scale model of Yarrowia lipolytica W29 (Wheeldon-Lab/iyali26_gem), a genome-scale metabolic model of Yarrowia lipolytica. It holds 7 reactions and 11 genes.

reaction | equation | compartment | EC | gene rule | PMID
deoxyhypusine synthase, cytosolic/mitochondrial | H2O [cytoplasm] + spermidine [cytoplasm] + ubiquinone-6 [mitochondria] → 4-aminobutanal [cytoplasm] + trimethylenediamine [cytoplasm] + ubiquinol-6 [mitochondria] | several | 1.5.99.6, 2.5.1.46 | YALI1_B01084g [YALI1B01084g] | -
primary-amine oxidase | H2O + oxygen + trimethylenediamine → ammonium + 3-aminopropanal + hydrogen peroxide | cytoplasm | 1.4.3.- | YALI1_C25512g [YALI1C25512g] or YALI1_C31510g [YALI1C31510g] | -
aldehyde dehydrogenase (3-aminopropanal, NAD) | H2O + NAD + 3-aminopropanal → 2 H+_p+1 + NADH + beta-alanine | cytoplasm | 1.2.1.3 | YALI1_C04093g [YALI1C04093g] or YALI1_D10197g [YALI1D10197g] or YALI1_E00588g [YALI1E00588g] or YALI1_F06858g [YALI1F06858g] | -
L-aspartate 1-carboxy-lyase (beta-alanine-forming) | H+_p+1 + L-aspartate → CO2 + beta-alanine | cytoplasm | 4.1.1.15 | YALI1_F11827g [YALI1F11827g] or YALI1_C23902g [YALI1C23902g] | -
3-aminopropanal:NAD+ oxidoreductase | H2O + NAD + 3-aminopropanal → 2 H+_p+1 + NADH + beta-alanine | cytoplasm | - | YALI1_D10197g [YALI1D10197g] or YALI1_F06858g [YALI1F06858g] or YALI1_B02194g [YALI1B02194g] or YALI1_C04093g [YALI1C04093g] or YALI1_E00588g [YALI1E00588g] or YALI1_F31215g [YALI1F31215g] | -
3-aminopropanal:NAD+ oxidoreductase | H2O + NAD + 3-aminopropanal → 2 H+_p+1 + NADH + beta-alanine | cytoplasm | - | YALI1_B02194g [YALI1B02194g] or YALI1_C04093g [YALI1C04093g] or YALI1_E00588g [YALI1E00588g] or YALI1_F31215g [YALI1F31215g] | -
Spermidine:(acceptor) oxidoreductase | H2O + oxygen + spermidine → hydrogen peroxide + trimethylenediamine + 4-Aminobutyraldehyde | cytoplasm | 2.5.1.46 | YALI1_B01084g [YALI1B01084g] | -